CoA synthesis in Acinetobacter pittii ANC 3678
Subsystem of AGORA2 Acinetobacter pittii ANC 3678, a genome-scale metabolic model of Acinetobacter pittii ANC 3678, version 2.01. It holds 12 reactions and 10 genes.

- apoprotein + Coenzyme A => acyl carrier protein + proton + adenosine 3,5-bismonophosphate(4-) in the cytosol. acyl-carrier protein synthase (EC 2.7.8.7), no gene assigned.
- ATP + pantetheine <=> ADP + proton + Pantetheine 4-phosphate in the cytosol. ATP:Pantothenate 4-Phosphotransferase (EC 2.7.1.33), encoded by 1217673.3.2990_9.peg.
- ATP + proton + Pantetheine 4-phosphate => Dephospho-CoA + Diphosphate in the cytosol. Phosphopantetheine Adenylyltransferase (Ec 2.7.7.3), encoded by 1217673.3.2944_15.peg.
- ATP + Dephospho-CoA => ADP + Coenzyme A + proton in the cytosol. Dephospho Coenzyme A Kinase (EC 2.7.1.24), encoded by 1217673.3.239_12.peg.
- 2-Dehydropantoate <=> 3-methyl-2-oxobutanoate + formaldehyde in the cytosol. 2 dehydropantoate formaldehyde lyase 3 methyl 2 oxobutanoate forming, encoded by F930_RS13655.
- 3-methyl-2-oxobutanoate + Water + 5,10-Methylenetetrahydrofolate => 2-Dehydropantoate + 5,6,7,8-Tetrahydrofolate in the cytosol. 3-methyl-2-oxobutanoate hydroxymethyltransferase (EC 2.1.2.11), encoded by 1217673.3.505.peg.
- 2-Dehydropantoate + proton + Nicotinamide adenine dinucleotide phosphate - reduced <=> Nicotinamide adenine dinucleotide phosphate + (R)-Pantoate in the cytosol. 2 dehydropantoate 2 reductase (EC 1.1.1.169), encoded by F930_RS07935 or WP_002115094.1.
- beta-alanine + ATP + (R)-Pantoate => AMP + proton + (R)-Pantothenate + Diphosphate in the cytosol. pantothenate synthase (EC 6.3.2.1), encoded by 1217673.3.506.peg.
- ATP + (R)-Pantothenate => D-4-Phosphopantothenate + ADP + proton in the cytosol. Pantothenate Kinase (EC 2.7.1.33), encoded by 1217673.3.2990_9.peg.
- D-4-Phosphopantothenate + ATP + L-cysteine => N-((R)-4-Phosphopantothenoyl)-L-cysteine + AMP + proton + Diphosphate in the cytosol. Phosphopantothenate-Cysteine Ligase (EC 6.3.2.-, 6.3.2.5), encoded by F930_RS04700.
- N-((R)-4-Phosphopantothenoyl)-L-cysteine + proton => Carbon dioxide + Pantetheine 4-phosphate in the cytosol. Phosphopantothenoylcysteine Decarboxylase (EC 4.1.1.36), encoded by 1217673.3.3463.peg.
- D-4-Phosphopantothenate + CTP + L-cysteine => N-((R)-4-Phosphopantothenoyl)-L-cysteine + CMP + proton + Diphosphate in the cytosol. (R)-4-Phosphopantothenate:L-Cysteine Ligase Ec:6.3.2.5, encoded by 1217673.3.3463.peg.